Nucleotide salvage pathway in Ruminococcaceae nov ERR2221397
Subsystem of AGORA2 Ruminococcaceae nov ERR2221397, a genome-scale metabolic model of Ruminococcaceae nov ERR2221397, version 2.01. It holds 3 reactions and 1 gene.

1. Adenine Phosphoribosyltransferase (ADPT), EC 2.4.2.7, 2.4.2.8
   Adenine + 5-Phospho-alpha-D-ribose 1-diphosphate → AMP + Diphosphate  (cytosol)

2. Guanine Phosphoribosyltransferase (GUAPRT), EC 2.4.2.22, 2.4.2.7, 2.4.2.8
   Guanine + 5-Phospho-alpha-D-ribose 1-diphosphate → GMP + Diphosphate  (cytosol)
   Genes: ERR2221397.contigs.RAST.CDS.287

3. Hypoxanthine Phosphoribosyltransferase (Hypoxanthine) (HXPRT), EC 2.4.2.8
   Hypoxanthine + 5-Phospho-alpha-D-ribose 1-diphosphate → IMP + Diphosphate  (cytosol)
   Genes: ERR2221397.contigs.RAST.CDS.287